One subsystem of 868129.3 (emmamglass/ProbioticsAndWomensHealth), a genome-scale metabolic model of Prevotella bivia DSM 20514: 3 reactions and 3 genes.
The model file names no subsystems; reactions are grouped by the subsystem or pathway that their identifiers have in BiGG, VMH, KEGG or MetaCyc, so a group may be only a fragment of its pathway.
Identifiers like pfus:ADJ77_00240 are KEGG genes, often of other species, which seem to stand in for this genome's matching genes.

reaction | equation | compartment | EC | gene rule | PMID
ATP:propanoate phosphotransferase | Propionate + ATP ⇌ Propionyl phosphate + ADP | cytosol | 2.7.2.1, 2.7.2.15 | pfus:ADJ77_00240 | -
PTAALT-RXN | Phosphate + Propionyl-CoA ⇌ CoA + Propionyl phosphate | cytosol | 2.3.1.-, 2.3.1.222, 2.3.1.8 | pje:CRM71_07170 | -
Malonyl-Coa:Pyruvate Carboxytransferase | Pyruvate + Malonyl-CoA ⇌ Acetyl-CoA + Oxaloacetate | cytosol | 2.1.3.1 | ars:ADJ73_02380 | -

Subsystem: Propanoate metabolism